One subsystem of 762948.4 (emmamglass/Bacterial_Pathogens_GENRE_Database), a genome-scale metabolic model of Rothia dentocariosa ATCC 17931: 22 reactions and 15 genes.
The model file names no subsystems; reactions are grouped by the subsystem or pathway that their identifiers have in BiGG, VMH, KEGG or MetaCyc, so a group may be only a fragment of its pathway.
The model names genes by KEGG entries, such as sfa:Sfla_2548. These are probably homologs, not this organism's own genes.

1. Creatinine iminohydrolase, EC 3.5.4.1, 3.5.4.21
   Creatinine + H2O + H+ <-> N-Methylhydantoin + NH3  (cytosol)
   Genes: sfa:Sfla_2548

2. 4-Guanidinobutanamide amidohydrolase, EC 3.5.1.4
   4-Guanidinobutanamide + H2O -> 4-Guanidinobutanoate + NH3  (cytosol)
   Genes: fbt:D770_25305 or lagg:B0E33_10030

3. N4-Acetylaminobutanal:NAD+ oxidoreductase, EC 1.2.1.3
   N4-Acetylaminobutanal + H2O + NAD <-> 4-Acetamidobutanoate + NADH + 2 H+  (cytosol)
   Genes: rdn:HMPREF0733_11439

4. Acetyl-Coa:Putrescine N-Acetyltransferase, EC 2.3.1.57
   Acetyl-CoA + Putrescine -> N-Acetylputrescine + CoA + H+  (cytosol)
   Genes: rpm:RSPPHO_03269

5. L-erythro-4-Hydroxyglutamate:2-oxoglutarate aminotransferase, EC 2.6.1.1, 2.6.1.23
   (2S,4R)-2-amino-4-hydroxypentanedioate + 2-Oxoglutarate <-> (2R)-2-hydroxy-4-oxopentanedioate + L-Glutamate  (cytosol)
   Genes: rdn:HMPREF0733_10350

6. Amino-Acid N-Acetyltransferase, EC 2.3.1.1
   Acetyl-CoA + L-Glutamate -> N-Acetyl-L-glutamate + CoA + H+  (cytosol)
   Genes: tsm:ASU32_21280

7. L-Glutamate 5-semialdehyde:NAD+ oxidoreductase, EC 1.2.1.88, 1.5.1.12
   L-Glutamate5-semialdehyde + H2O + NAD <-> NADH + L-Glutamate + 2 H+  (cytosol)
   Genes: rdn:HMPREF0733_11647

8. HPROa, EC 1.5.1.2
   trans-4-Hydroxy-L-proline + NAD <-> 3-Hydroxy-L-1-pyrroline-5-carboxylate + NADH + 2 H+  (cytosol)
   Genes: rdn:HMPREF0733_10438

9. L-hydroxyproline dehydrogenase (NADP), EC 1.5.1.2
   NADP + trans-4-Hydroxy-L-proline <-> NADPH + 2 H+ + 3-Hydroxy-L-1-pyrroline-5-carboxylate  (cytosol)
   Genes: rdn:HMPREF0733_10438

10. N-acetyl-L-citrulline amidohydrolase, EC 3.5.1.16
   N-Acetyl-L-citrulline + H2O <-> Citrulline + Acetate  (cytosol)
   Genes: rdn:HMPREF0733_10844

11. 2-N-acetyl-L-ornithine amidohydrolase, EC 3.5.1.14, 3.5.1.16
   N-Acetylornithine + H2O <-> Ornithine + Acetate  (cytosol)
   Genes: rdn:HMPREF0733_10844

12. L-Ornithine Ammonia-Lyase (Cyclizing; L-Proline-Forming), EC 4.3.1.12
   Ornithine -> L-Proline + NH3  (cytosol)
   Genes: car:cauri_1343 or rdn:HMPREF0733_10802

13. 1-pyrroline-5-carboxylate reductase, EC 1.5.1.2
   NADP + L-Proline <-> 1-Pyrroline-5-carboxylate + NADPH + 2 H+  (cytosol)
   Genes: rdn:HMPREF0733_10438

14. 1-pyrroline-5-carboxylate reductase, EC 1.5.1.2
   NAD + L-Proline <-> NADH + 2 H+ + 1-Pyrroline-5-carboxylate  (cytosol)
   Genes: rdn:HMPREF0733_10438

15. L-proline:(acceptor) oxidoreductase, EC 1.5.99.8
   L-Proline + A <-> 1-Pyrroline-5-carboxylate + AH2  (cytosol)
   Genes: rdn:HMPREF0733_11647

16. rxn05776, EC 3.4.11.5
   L-Proline -> H2O  (cytosol)
   Genes: rle:pRL100270

17. L-Arginine amidinohydrolase, EC 3.5.3.1
   L-Arginine + H2O <-> Ornithine + Urea  (cytosol)

18. rxn05124, EC 1.4.3.-, 1.4.3.M3
   gamma-L-Glutamylputrescine + H2O + O2 -> gamma-glutamyl-gamma-butyraldehyde + NH3 + H2O2  (cytosol)
   Genes: bac:BamMC406_5161

19. L-erythro-4-Hydroxyglutamate:NAD+ oxidoreductase, EC 1.5.1.12, 1.5.99.8
   4-Hydroxy-L-glutamate + NADH + 2 H+ <-> L-4-Hydroxyglutamatesemialdehyde + H2O + NAD  (cytosol)
   Genes: rdn:HMPREF0733_11647

20. Putrescine:oxygen oxidoreductase (deaminating), EC 1.4.3.10, 1.4.3.22
   H2O + O2 + Putrescine -> NH3 + H2O2 + 4-Aminobutanal  (cytosol)
   Genes: rdn:HMPREF0733_11940

21. 4-Aminobutyraldehyde:NAD+ oxidoreductase, EC 1.2.1.3
   4-Aminobutanal + H2O + NADP <-> NADPH + 2 H+ + GABA  (cytosol)
   Genes: rdn:HMPREF0733_11439

22. 1-pyrroline dehydrogenase, EC 1.2.1.-, 1.2.1.19, 1.2.1.3
   H2O + NAD + 4-Aminobutanal <-> NADH + 2 H+ + GABA  (cytosol)
   Genes: rdn:HMPREF0733_11439

Genes: sfa:Sfla_2548, tsm:ASU32_21280, fbt:D770_25305, lagg:B0E33_10030, rdn:HMPREF0733_11439, rpm:RSPPHO_03269, rdn:HMPREF0733_10350, rdn:HMPREF0733_10438, rdn:HMPREF0733_10844, car:cauri_1343, rdn:HMPREF0733_10802, bac:BamMC406_5161, rle:pRL100270, rdn:HMPREF0733_11647, rdn:HMPREF0733_11940

Subsystem: Arginine and proline metabolism